One subsystem of CHCC4895 (Chrats-Melkonian/mi_cheese), a genome-scale metabolic model of an organism or community that the file does not name: 6 reactions and 4 genes.
The model file names no subsystems; reactions are grouped by the subsystem or pathway that their identifiers have in BiGG, VMH, KEGG or MetaCyc, so a group may be only a fragment of its pathway.

reaction | equation | compartment | EC | gene rule | PMID
Glucose 6 phosphate isomerase | D-Glucose 6-phosphate ⇌ Beta D glucose 6 phosphate | cytosol | 5.3.1.9 | CHCC4895_ID_8_62 | -
Ribose-5-phosphate isomerase | Alpha-D-Ribose 5-phosphate ⇌ D-Ribulose 5-phosphate | cytosol | 5.3.1.6 | CHCC4895_ID_14_28 | -
Ribulose 5-phosphate 3-epimerase | D-Ribulose 5-phosphate ⇌ D-Xylulose 5-phosphate | cytosol | 5.1.3.1 | CHCC4895_ID_28_9 | -
Transketolase | Alpha-D-Ribose 5-phosphate + D-Xylulose 5-phosphate ⇌ Glyceraldehyde 3-phosphate + Sedoheptulose 7-phosphate | cytosol | 2.2.1.1 | CHCC4895_ID_26_16 | -
Transketolase | D-Erythrose 4-phosphate + D-Xylulose 5-phosphate ⇌ D-Fructose 6-phosphate + Glyceraldehyde 3-phosphate | cytosol | 2.2.1.1 | CHCC4895_ID_26_16 | -
Transaldolase | Glyceraldehyde 3-phosphate + Sedoheptulose 7-phosphate ⇌ D-Erythrose 4-phosphate + D-Fructose 6-phosphate | cytosol | 2.2.1.2 | - | -

Subsystem: Pentose phosphate pathway